One subsystem of Published model iND750, a genome-scale metabolic model of Saccharomyces cerevisiae S288C: 5 reactions and 5 genes.
The model file names no subsystems; reactions are grouped by the subsystem or pathway that their identifiers have in BiGG, VMH, KEGG or MetaCyc, so a group may be only a fragment of its pathway.

reaction | equation | compartment | EC | gene rule | PMID
N-acteylglutamate synthase, mitochondrial | Acetyl-CoA + L-Glutamate -> N-Acetyl-L-glutamate + Coenzyme A + H+ | mitochondria | 2.3.1.1 | ARG7 [YMR062C] or ARG2 [YJL071W] | -
N-acetyl-g-glutamyl-phosphate reductase, irreversible, mitochondrial | N-Acetyl-L-glutamyl 5-phosphate + H+ + Nicotinamide adenine dinucleotide phosphate - reduced -> N-Acetyl-L-glutamate 5-semialdehyde + Nicotinamide adenine dinucleotide phosphate + Phosphate | mitochondria | 1.2.1.38 | ARG56 [YER069W] | -
arginase | L-Arginine + H2O -> Ornithine + Urea | cytosol | 3.5.3.1 | CAR1 [YPL111W] | -
HCO3 equilibration reaction | CO2 + H2O <-> H+ + Bicarbonate | mitochondria | 4.2.1.1 | - | -
spermine synthase | S-Adenosylmethioninamine + Spermidine -> 5-Methylthioadenosine + H+ + Spermine | cytosol | 2.5.1.16, 2.5.1.22 | SPE4 [YLR146C] | -

Genes: ARG7, ARG2, ARG56, CAR1, SPE4

Subsystem: Urea cycle/amino group metabolism